One subsystem of S1SBMLmodel (MolecularBioinformatics/NAD-GSMM), a genome-scale metabolic model of Homo sapiens: 4 reactions and 4 genes.

- L-Histidine → Ammonia + Urocanate in the unknownCompartment1. HISD L-Histidine --> Urocanate + Ammonia (EC 4.3.1.3), encoded by HAL.
- H2O + Urocanate → 4-Imidazolone-5-propanoate in the unknownCompartment1. URCN Urocanate + H2O --> 4-Imidazolone-5-propanoate (EC 4.2.1.49), encoded by UROC1.
- 4-Imidazolone-5-propanoate + H2O → N-Formimino-L-glutamate + H in the unknownCompartment1. IZPN 4-Imidazolone-5-propanoate + H2O --> N-Formimino-L-glutamate (EC 3.5.2.7), encoded by AMDHD1.
- N-Formimino-L-glutamate + H + Tetrahydrofolate ⇌ 5-Formiminotetrahydrofolate + L-Glutamate in the unknownCompartment1. GluForTx 5-Formiminotetrahydrofolate + L-Glutamate --> Tetrahydrofolate + N-Formimino-L-glutamate (EC 2.1.2.5), encoded by FTCD.

Subsystem: Histidine degradation